Pathway: Citrate cycle (TCA cycle) - Stenotrophomonas maltophilia JV3
KEGG pathway buj00020
Organism: Stenotrophomonas maltophilia JV3 (Prokaryotes > Bacteria > other Gammaproteobacteria > Stenotrophomonas)
Derived from the reference map by orthology, which does not show that the pathway is active here.
Class: Metabolism > Carbohydrate metabolism

[Citrate cycle (TCA cycle, Krebs cycle) (module M00009, complete in this genome)]
Step 1: Acetyl-CoA + Oxaloacetate <=> Citrate. Citrate + CoA <=> Acetyl-CoA + H2O + Oxaloacetate (R00351, EC 2.3.3.1, 2.3.3.5). Catalysed by citrate synthase: BurJV3_3282; 2-methylcitrate synthase: BurJV3_3057.
Step 2: Citrate <=> Isocitrate. Citrate <=> cis-Aconitate + H2O (R01325, EC 4.2.1.3). Catalysed by aconitate hydratase 2 / 2-methylisocitrate dehydratase: BurJV3_1898; aconitate hydratase A / 2-methylisocitrate dehydratase: BurJV3_1895. Then: Isocitrate <=> cis-Aconitate + H2O (R01900, EC 4.2.1.3). Catalysed by aconitate hydratase 2 / 2-methylisocitrate dehydratase: BurJV3_1898; aconitate hydratase A / 2-methylisocitrate dehydratase: BurJV3_1895. Alternatively: Citrate <=> Isocitrate (R01324, EC 4.2.1.3). Catalysed by aconitate hydratase 2 / 2-methylisocitrate dehydratase: BurJV3_1898; aconitate hydratase A / 2-methylisocitrate dehydratase: BurJV3_1895.
Step 3: Isocitrate => 2-Oxoglutarate. Isocitrate + NADP+ <=> Oxalosuccinate + NADPH + H+ (R01899, EC 1.1.1.42). Catalysed by isocitrate dehydrogenase: BurJV3_3718. Then: Oxalosuccinate <=> 2-Oxoglutarate + CO2 (R00268, EC 1.1.1.42). Catalysed by isocitrate dehydrogenase: BurJV3_3718. Alternatively: Isocitrate + NADP+ <=> 2-Oxoglutarate + CO2 + NADPH + H+ (R00267, EC 1.1.1.42). Catalysed by isocitrate dehydrogenase: BurJV3_3718. Alternatively: Isocitrate + NAD+ <=> 2-Oxoglutarate + CO2 + NADH + H+ (R00709, EC 1.1.1.41). Catalysed by isocitrate dehydrogenase (NAD+): BurJV3_0833.
Step 4: 2-Oxoglutarate + Enzyme N6-(lipoyl)lysine => [Dihydrolipoyllysine-residue succinyltransferase] S-succinyldihydrolipoyllysine. 2-Oxoglutarate + Thiamin diphosphate <=> 3-Carboxy-1-hydroxypropyl-ThPP + CO2 (R00621, EC 1.2.4.2). Catalysed by 2-oxoglutarate dehydrogenase E1 component: BurJV3_2646. Then: 3-Carboxy-1-hydroxypropyl-ThPP + Enzyme N6-(lipoyl)lysine <=> [Dihydrolipoyllysine-residue succinyltransferase] S-succinyldihydrolipoyllysine + Thiamin diphosphate (R03316, EC 1.2.4.2). Catalysed by 2-oxoglutarate dehydrogenase E1 component: BurJV3_2646. Alternatively: 2-Oxoglutarate + Enzyme N6-(lipoyl)lysine <=> [Dihydrolipoyllysine-residue succinyltransferase] S-succinyldihydrolipoyllysine + CO2 (R01700, EC 1.2.4.2). Catalysed by 2-oxoglutarate dehydrogenase E1 component: BurJV3_2646.
Step 5: [Dihydrolipoyllysine-residue succinyltransferase] S-succinyldihydrolipoyllysine <=> Succinyl-CoA + Enzyme N6-(dihydrolipoyl)lysine. Succinyl-CoA + Enzyme N6-(dihydrolipoyl)lysine <=> CoA + [Dihydrolipoyllysine-residue succinyltransferase] S-succinyldihydrolipoyllysine (R02570, EC 2.3.1.61). Catalysed by 2-oxoglutarate dehydrogenase E2 component (dihydrolipoamide succinyltransferase): BurJV3_2647.
Step 6: Enzyme N6-(dihydrolipoyl)lysine <=> Enzyme N6-(lipoyl)lysine. Enzyme N6-(dihydrolipoyl)lysine + NAD+ <=> Enzyme N6-(lipoyl)lysine + NADH + H+ (R07618, EC 1.8.1.4). Catalysed by dihydrolipoyl dehydrogenase: BurJV3_2648, BurJV3_3561.
Step 7: Succinyl-CoA <=> Succinate. ATP + Succinate + CoA <=> ADP + Orthophosphate + Succinyl-CoA (R00405, EC 6.2.1.5). Catalysed by succinyl-CoA synthetase alpha subunit: BurJV3_3197; succinyl-CoA synthetase beta subunit: BurJV3_3198. Alternatively: Succinyl-CoA + Acetate <=> Acetyl-CoA + Succinate (R10343, EC 2.8.3.18). Catalysed by succinyl-CoA:acetate CoA-transferase: BurJV3_0381.
Step 8: Succinate <=> Fumarate. Quinone + Succinate <=> Hydroquinone + Fumarate (R02164, EC 1.3.5.1). Catalysed by succinate dehydrogenase flavoprotein subunit: BurJV3_1584; succinate dehydrogenase iron-sulfur subunit: BurJV3_1585; succinate dehydrogenase cytochrome b subunit: BurJV3_1582; succinate dehydrogenase membrane anchor subunit: BurJV3_1583.
Step 9: Fumarate <=> (S)-Malate. (S)-Malate <=> Fumarate + H2O (R01082, EC 4.2.1.2). Catalysed by fumarate hydratase, class I: BurJV3_2672; fumarate hydratase, class II: BurJV3_2641.
Step 10: (S)-Malate => Oxaloacetate. (S)-Malate + NAD+ <=> Oxaloacetate + NADH + H+ (R00342, EC 1.1.1.37). Catalysed by malate dehydrogenase: BurJV3_0796. Alternatively: (S)-Malate + Quinone <=> Oxaloacetate + Hydroquinone (R00361, EC 1.1.5.4). Catalysed by malate dehydrogenase (quinone): BurJV3_1068.

[Pyruvate oxidation, pyruvate => acetyl-CoA (module M00307, complete in this genome)]
Step 1: Pyruvate + Thiamin diphosphate => 2-(alpha-Hydroxyethyl)thiamine diphosphate. Pyruvate + Thiamin diphosphate <=> 2-(alpha-Hydroxyethyl)thiamine diphosphate + CO2 (R00014, EC 1.2.4.1). Catalysed by pyruvate dehydrogenase E1 component: BurJV3_0395, BurJV3_1538.
Step 2: 2-(alpha-Hydroxyethyl)thiamine diphosphate + Enzyme N6-(lipoyl)lysine <=> [Dihydrolipoyllysine-residue acetyltransferase] S-acetyldihydrolipoyllysine + Thiamin diphosphate (R03270, EC 1.2.4.1). Catalysed by pyruvate dehydrogenase E1 component: BurJV3_0395, BurJV3_1538.
Step 3: [Dihydrolipoyllysine-residue acetyltransferase] S-acetyldihydrolipoyllysine <=> Acetyl-CoA + Enzyme N6-(dihydrolipoyl)lysine. Acetyl-CoA + Enzyme N6-(dihydrolipoyl)lysine <=> CoA + [Dihydrolipoyllysine-residue acetyltransferase] S-acetyldihydrolipoyllysine (R02569, EC 2.3.1.12). Catalysed by pyruvate dehydrogenase E2 component (dihydrolipoyllysine-residue acetyltransferase): BurJV3_3562.
- Alternative to steps 1-3: Pyruvate => Acetyl-CoA. Pyruvate + CoA + NAD+ <=> Acetyl-CoA + CO2 + NADH + H+ (R00209, EC 1.2.1.104). Catalysed by pyruvate dehydrogenase E1 component: BurJV3_0395, BurJV3_1538; dihydrolipoyl dehydrogenase: BurJV3_2648, BurJV3_3561; pyruvate dehydrogenase E2 component (dihydrolipoyllysine-residue acetyltransferase): BurJV3_3562.
Step 4: Enzyme N6-(dihydrolipoyl)lysine <=> Enzyme N6-(lipoyl)lysine. Reaction R07618 (BurJV3_2648, BurJV3_3561), as in step 6 of module M00009.

[Modules complete in this genome]
- Citrate cycle, first carbon oxidation, oxaloacetate => 2-oxoglutarate (M00010)
- Citrate cycle, second carbon oxidation, 2-oxoglutarate => oxaloacetate (M00011)
- Citrate cycle (TCA cycle, Krebs cycle) (M00009)
- Pyruvate oxidation, pyruvate => acetyl-CoA (M00307)
- Methylcitrate cycle (M00982)
